One subsystem of model_tgondii_dss (BioSystemsUM/merlinv4_paper), a genome-scale metabolic model of Toxoplasma gondii ME49: 640 reactions and 416 genes (part 4 of 4).

466. (S)-3-Hydroxydodecanoyl-CoA <=> 2-trans-Dodecenoyl-CoA + H2O, EC 4.2.1.74, 4.2.1.17
   (S)-3-Hydroxydodecanoyl-CoA <-> H2O + 2-trans-Dodecenoyl-CoA  (inside)
   Genes: TGME49_242390 or TGME49_317705
   KEGG R04170

467. Aminoacetone + CO2 <=> L-2-Amino-3-oxobutanoic acid, EC 1.1.1.381
   Aminoacetone + CO2 <-> L-2-Amino-3-oxobutanoic acid  (inside)
   KEGG R03758

468. (3R)-3-Hydroxyoctanoyl-[acyl-carrier protein] <=> trans-Oct-2-enoyl-[acp] + H2O, EC 4.2.1.59, 2.3.1.86, 2.3.1.85
   (3R)-3-Hydroxyoctanoyl-[acyl-carrier protein] <-> H2O + trans-Oct-2-enoyl-[acp]  (inside)
   Genes: TGME49_321570
   KEGG R04537

469. Octanoyl-[acp] + NAD+ <=> trans-Oct-2-enoyl-[acp] + NADH + H+, EC 1.3.1.9
   NAD+ + Octanoyl-[acp] <-> H+ + NADH + trans-Oct-2-enoyl-[acp]  (inside)
   Genes: ENR [TGME49_251930]
   KEGG R04958

470. 4-Trimethylammoniobutanal + NAD+ + H2O <=> 4-Trimethylammoniobutanoate + NADH + H+, EC 1.2.1.47, 1.2.1.3
   H2O + NAD+ + 4-Trimethylammoniobutanal <-> H+ + NADH + 4-Trimethylammoniobutanoate  (inside)
   Genes: TGME49_264000 or TGME49_288450
   KEGG R03283

471. (S)-3-Hydroxyhexadecanoyl-CoA <=> trans-Hexadec-2-enoyl-CoA + H2O, EC 4.2.1.74, 4.2.1.17
   (S)-3-Hydroxyhexadecanoyl-CoA <-> H2O + trans-Hexadec-2-enoyl-CoA  (inside)
   Genes: TGME49_317705 or TGME49_242390
   KEGG R04738

472. Palmitoyl-CoA + FAD <=> trans-Hexadec-2-enoyl-CoA + FADH2, EC 1.3.8.7, 1.3.8.8, 1.3.8.9, 1.3.3.6
   FAD + Palmitoyl-CoA <-> trans-Hexadec-2-enoyl-CoA + FADH2  (inside)
   Genes: TGME49_315480 or TGME49_247500
   KEGG R01279

473. trans-3-Chloro-2-propene-1-ol + NAD+ <=> trans-3-Chloroallyl aldehyde + NADH + H+, EC 1.1.1.1
   trans-3-Chloro-2-propene-1-ol + NAD+ <-> H+ + trans-3-Chloroallyl aldehyde + NADH  (inside)
   Genes: TGME49_311780
   KEGG R05233

474. trans-3-Chloroallyl aldehyde + H2O <=> trans-3-Chloroacrylic acid + 2 H+, EC 1.2.1.3
   H2O + trans-3-Chloroallyl aldehyde <-> 2 H+ + trans-3-Chloroacrylic acid  (inside)
   Genes: TGME49_288450 or TGME49_264000
   KEGG R05237

475. ATP + L-Homoserine <=> ADP + O-Phospho-L-homoserine, EC 2.7.1.39
   ATP + L-Homoserine <-> ADP + O-Phospho-L-homoserine  (inside)
   Genes: TGME49_216640
   KEGG R01771

476. O-Phospho-L-homoserine + H2O <=> L-Threonine + Orthophosphate, EC 4.2.3.1
   H2O + O-Phospho-L-homoserine <-> L-Threonine + Orthophosphate  (inside)
   Genes: TGME49_220840
   KEGG R01466

477. P1,P3-Bis(5'-adenosyl) triphosphate + H2O <=> ADP + AMP, EC 3.6.1.29
   H2O + P1,P3-Bis(5'-adenosyl) triphosphate <-> AMP + ADP  (inside)
   Genes: TGME49_243580 or TGME49_225420 or TGME49_320120
   KEGG R00187

478. Phosphatidylinositol-3,4,5-trisphosphate + H2O <=> 1-Phosphatidyl-1D-myo-inositol 3,4-bisphosphate + Orthophosphate, EC 3.1.3.86, 3.1.3.36
   H2O + Phosphatidylinositol-3,4,5-trisphosphate <-> 1-Phosphatidyl-1D-myo-inositol 3,4-bisphosphate + Orthophosphate  (inside)
   Genes: TGME49_238400
   KEGG R09827

479. ATP + Pyridoxamine <=> ADP + Pyridoxamine phosphate, EC 2.7.1.35
   ATP + Pyridoxamine <-> ADP + Pyridoxamine phosphate  (inside)
   Genes: TGME49_297080
   KEGG R02493

480. Dodecanoyl-[acyl-carrier protein] + NAD+ <=> trans-Dodec-2-enoyl-[acp] + NADH + H+, EC 1.3.1.9
   NAD+ + Dodecanoyl-[acyl-carrier protein] <-> H+ + NADH + trans-Dodec-2-enoyl-[acp]  (inside)
   Genes: ENR [TGME49_251930]
   KEGG R04724

481. (R)-3-Hydroxydodecanoyl-[acp] <=> trans-Dodec-2-enoyl-[acp] + H2O, EC 4.2.1.59, 2.3.1.86, 2.3.1.85
   (R)-3-Hydroxydodecanoyl-[acp] <-> H2O + trans-Dodec-2-enoyl-[acp]  (inside)
   Genes: TGME49_321570
   KEGG R04965

482. ATP + Molybdopterin <=> Diphosphate + Adenylated molybdopterin, EC 2.7.7.75
   ATP + Molybdopterin <-> Diphosphate + Adenylated molybdopterin  (inside)
   Genes: TGME49_293480
   KEGG R09726

483. UDP-N-acetyl-alpha-D-glucosamine <=> UDP-N-acetyl-D-galactosamine, EC 5.1.3.2, 5.1.3.7
   UDP-N-acetyl-alpha-D-glucosamine <-> UDP-N-acetyl-D-galactosamine  (inside)
   Genes: TGME49_225880
   KEGG R00418

484. ATP + NAD+ <=> ADP + NADP+, EC 2.7.1.23
   ATP + NAD+ <-> ADP + NADP+  (inside)
   Genes: TGME49_244700
   KEGG R00104

485. 5-O-(1-Carboxyvinyl)-3-phosphoshikimate <=> Chorismate + Orthophosphate, EC 4.2.3.5
   5-O-(1-Carboxyvinyl)-3-phosphoshikimate <-> Chorismate + Orthophosphate  (inside)
   Genes: TGME49_201380
   KEGG R01714

486. HCO3- + H+ <=> CO2 + H2O, EC 4.2.1.1
   H+ + HCO3- <-> H2O + CO2  (inside)
   Genes: TGME49_259950
   KEGG R10092

487. GTP <=> 3',5'-Cyclic GMP + Diphosphate, EC 4.6.1.2, 4.6.1.1
   GTP <-> Diphosphate + 3',5'-Cyclic GMP  (inside)
   Genes: TGME49_216380 or TGME49_270865 or TGME49_254370 or TGME49_224190 or TGME49_294930 or TGME49_247690
   KEGG R00434

488. 2-Methylprop-2-enoyl-CoA + H2O <=> (S)-3-Hydroxyisobutyryl-CoA, EC 4.2.1.17
   H2O + 2-Methylprop-2-enoyl-CoA <-> (S)-3-Hydroxyisobutyryl-CoA  (inside)
   Genes: TGME49_317705 or TGME49_242390
   KEGG R04224

489. (S)-3-Hydroxyisobutyryl-CoA + H2O <=> CoA + (S)-3-Hydroxyisobutyrate, EC 3.1.2.4
   H2O + (S)-3-Hydroxyisobutyryl-CoA <-> (S)-3-Hydroxyisobutyrate + CoA  (inside)
   Genes: TGME49_294190 or TGME49_224090
   KEGG R05064

490. FAD + H2O <=> AMP + FMN, EC 3.6.1.9, 3.6.1.18
   H2O + FAD <-> AMP + FMN  (inside)
   Genes: TGME49_202300
   KEGG R00160

491. ATP + FMN <=> Diphosphate + FAD, EC 2.7.7.2
   ATP + FMN <-> Diphosphate + FAD  (inside)
   Genes: TGME49_214280
   KEGG R00161

492. ATP + Riboflavin <=> ADP + FMN, EC 2.7.1.26
   Riboflavin + ATP <-> ADP + FMN  (inside)
   Genes: TGME49_216740
   KEGG R00549

493. FMN + H2O <=> Riboflavin + Orthophosphate, EC 3.1.3.102, 3.1.3.2
   H2O + FMN <-> Riboflavin + Orthophosphate  (inside)
   Genes: TGME49_228160 or GAP50 [TGME49_219320] or TGME49_297650 or IMC2A [TGME49_228170]
   KEGG R00548

494. 7,8-Dihydroneopterin 3'-triphosphate + H2O <=> 2,5-Diamino-6-(5'-triphosphoryl-3',4'-trihydroxy-2'-oxopentyl)-amino-4-oxopyrimidine, EC 3.5.4.16
   H2O + 7,8-Dihydroneopterin 3'-triphosphate <-> 2,5-Diamino-6-(5'-triphosphoryl-3',4'-trihydroxy-2'-oxopentyl)-amino-4-oxopyrimidine  (inside)
   Genes: TGME49_253780
   KEGG R04639

495. 2,5-Diaminopyrimidine nucleoside triphosphate <=> 2,5-Diamino-6-(5'-triphosphoryl-3',4'-trihydroxy-2'-oxopentyl)-amino-4-oxopyrimidine, EC 3.5.4.16
   2,5-Diaminopyrimidine nucleoside triphosphate <-> 2,5-Diamino-6-(5'-triphosphoryl-3',4'-trihydroxy-2'-oxopentyl)-amino-4-oxopyrimidine  (inside)
   Genes: TGME49_253780
   KEGG R05048

496. 3-Hydroxy-OPC6-CoA <=> trans-2-Enoyl-OPC6-CoA + H2O, EC 4.2.1.74, 4.2.1.17
   3-Hydroxy-OPC6-CoA <-> H2O + trans-2-Enoyl-OPC6-CoA  (inside)
   Genes: TGME49_317705 or TGME49_242390
   KEGG R07893

497. OPC6-CoA + FAD <=> trans-2-Enoyl-OPC6-CoA + FADH2, EC 1.3.3.6
   OPC6-CoA + FAD <-> trans-2-Enoyl-OPC6-CoA + FADH2  (inside)
   Genes: TGME49_247500 or TGME49_315480
   KEGG R07892

498. (10aS)-10,10a-Dihydrophenazine-1-carboxylate <=> 5,10-Dihydrophenazine-1-carboxylate
   (10aS)-10,10a-Dihydrophenazine-1-carboxylate <-> 5,10-Dihydrophenazine-1-carboxylate  (inside)
   KEGG R11576

499. 5,10-Dihydrophenazine-1-carboxylate + Oxygen <=> Phenazine-1-carboxylate + Hydrogen peroxide
   Oxygen + 5,10-Dihydrophenazine-1-carboxylate <-> Hydrogen peroxide + Phenazine-1-carboxylate  (inside)
   KEGG R11577

500. (6Z,9Z,12Z,15Z,18Z)-Tetracosapentaenoyl-CoA + Oxygen <=> (2E,6Z,9Z,12Z,15Z,18Z)-Tetracosahexaenoyl-CoA + Hydrogen peroxide, EC 1.3.3.6
   Oxygen + (6Z,9Z,12Z,15Z,18Z)-Tetracosapentaenoyl-CoA <-> Hydrogen peroxide + (2E,6Z,9Z,12Z,15Z,18Z)-Tetracosahexaenoyl-CoA  (inside)
   Genes: TGME49_247500 or TGME49_315480
   KEGG R07950

501. Hexadecanoyl-[acp] + NAD+ <=> trans-Hexadec-2-enoyl-[acp] + NADH + H+, EC 1.3.1.9
   NAD+ + Hexadecanoyl-[acp] <-> H+ + trans-Hexadec-2-enoyl-[acp] + NADH  (inside)
   Genes: ENR [TGME49_251930]
   KEGG R04969

502. (3R)-3-Hydroxypalmitoyl-[acyl-carrier protein] <=> trans-Hexadec-2-enoyl-[acp] + H2O, EC 4.2.1.59, 2.3.1.86, 2.3.1.85
   (3R)-3-Hydroxypalmitoyl-[acyl-carrier protein] <-> H2O + trans-Hexadec-2-enoyl-[acp]  (inside)
   Genes: TGME49_321570
   KEGG R04544

503. NAD+ + H2O <=> AMP + Nicotinamide D-ribonucleotide, EC 3.6.1.9, 3.6.1.22
   H2O + NAD+ <-> AMP + Nicotinamide D-ribonucleotide  (inside)
   Genes: TGME49_202300
   KEGG R00103

504. ATP + Nicotinamide D-ribonucleotide <=> Diphosphate + NAD+, EC 2.7.7.18, 2.7.7.1
   ATP + Nicotinamide D-ribonucleotide <-> Diphosphate + NAD+  (inside)
   Genes: TGME49_305840
   KEGG R00137

505. 5-Carboxy-2-pentenoyl-CoA + H2O <=> (3S)-3-Hydroxyadipyl-CoA, EC 4.2.1.17
   H2O + 5-Carboxy-2-pentenoyl-CoA <-> (3S)-3-Hydroxyadipyl-CoA  (inside)
   Genes: TGME49_224090
   KEGG R06942

506. ATP <=> 3',5'-Cyclic AMP + Diphosphate, EC 4.6.1.1
   ATP <-> Diphosphate + 3',5'-Cyclic AMP  (inside)
   Genes: TGME49_294930 or TGME49_270865
   KEGG R00089

507. 3',5'-Cyclic AMP + H2O <=> AMP, EC 3.1.4.17, 3.1.4.53
   H2O + 3',5'-Cyclic AMP <-> AMP  (inside)
   Genes: TGME49_229405 or TGME49_258508 or TGME49_220420 or TGME49_257080
   KEGG R00191

508. 3-Hydroxypropanoate + CoA <=> 3-Hydroxypropionyl-CoA + H2O, EC 3.1.2.4
   3-Hydroxypropanoate + CoA <-> H2O + 3-Hydroxypropionyl-CoA  (inside)
   Genes: TGME49_294190 or TGME49_224090
   KEGG R03158

509. L-Dopachrome + 3,4-Dihydroxy-L-phenylalanine <=> 2-Carboxy-2,3-dihydro-5,6-dihydroxyindole + Dopaquinone
   L-Dopachrome + 3,4-Dihydroxy-L-phenylalanine <-> 2-Carboxy-2,3-dihydro-5,6-dihydroxyindole + Dopaquinone  (inside)
   KEGG R03672

510. Dopaquinone <=> 2-Carboxy-2,3-dihydro-5,6-dihydroxyindole
   Dopaquinone <-> 2-Carboxy-2,3-dihydro-5,6-dihydroxyindole  (inside)
   KEGG R02962

511. (3R)-3-Hydroxyacyl-[acyl-carrier protein] <=> trans-2,3-Dehydroacyl-[acyl-carrier protein] + H2O, EC 4.2.1.59
   (3R)-3-Hydroxyacyl-[acyl-carrier protein] <-> H2O + trans-2,3-Dehydroacyl-[acyl-carrier protein]  (inside)
   Genes: TGME49_321570
   KEGG R10208

512. Citrate <=> cis-Aconitate + H2O, EC 4.2.1.3
   Citrate <-> H2O + cis-Aconitate  (inside)
   Genes: TGME49_226730
   KEGG R01325

513. Isocitrate <=> cis-Aconitate + H2O, EC 4.2.1.3
   Isocitrate <-> H2O + cis-Aconitate  (inside)
   Genes: TGME49_226730
   KEGG R01900

514. Sphingosine 1-phosphate + H2O <=> Sphingosine + Orthophosphate, EC 3.1.3.4
   H2O + Sphingosine 1-phosphate <-> Sphingosine + Orthophosphate  (inside)
   Genes: TGME49_230690 or TGME49_247360
   KEGG R06521

515. ADP + H2O <=> AMP + Orthophosphate, EC 3.6.1.5
   H2O + ADP <-> AMP + Orthophosphate  (inside)
   Genes: TGME49_307800
   KEGG R00122

516. Histamine + Oxygen + H2O <=> Imidazole-4-acetaldehyde + Ammonia + Hydrogen peroxide, EC 1.4.3.22
   H2O + Oxygen + Histamine <-> Ammonia + Hydrogen peroxide + Imidazole-4-acetaldehyde  (inside)
   Genes: TGME49_286782
   KEGG R02150

517. Imidazole-4-acetaldehyde + NAD+ + H2O <=> Imidazole-4-acetate + NADH + H+, EC 1.2.1.3
   H2O + NAD+ + Imidazole-4-acetaldehyde <-> H+ + NADH + Imidazole-4-acetate  (inside)
   Genes: TGME49_264000 or TGME49_288450
   KEGG R04065

518. N-Acetyl-D-glucosamine 6-phosphate <=> N-Acetyl-alpha-D-glucosamine 1-phosphate, EC 5.4.2.3
   N-Acetyl-D-glucosamine 6-phosphate <-> N-Acetyl-alpha-D-glucosamine 1-phosphate  (inside)
   Genes: TGME49_264650
   KEGG R08193

519. dCMP + H2O <=> dUMP + Ammonia, EC 3.5.4.12
   H2O + dCMP <-> Ammonia + dUMP  (inside)
   Genes: TGME49_200430
   KEGG R01663

520. dUMP + H2O <=> Deoxyuridine + Orthophosphate, EC 3.1.3.89, 3.1.3.5
   H2O + dUMP <-> Deoxyuridine + Orthophosphate  (inside)
   Genes: TGME49_216810 or TGME49_309290 or TGME49_239620
   KEGG R02102

521. Deoxycytidine + H2O <=> Deoxyuridine + Ammonia, EC 3.5.4.5
   H2O + Deoxycytidine <-> Ammonia + Deoxyuridine  (inside)
   Genes: TGME49_239630
   KEGG R02485

522. dUTP + H2O <=> dUMP + Diphosphate, EC 3.6.1.23
   H2O + dUTP <-> Diphosphate + dUMP  (inside)
   Genes: TGME49_233140
   KEGG R02100

523. ATP + dUMP <=> ADP + dUDP, EC 2.7.4.4, 2.7.4.9
   ATP + dUMP <-> ADP + dUDP  (inside)
   Genes: TGME49_306970
   KEGG R02098

524. ATP + dUDP <=> ADP + dUTP, EC 2.7.4.6
   ATP + dUDP <-> ADP + dUTP  (inside)
   Genes: TGME49_269035 or TGME49_202210 or TGME49_295350
   KEGG R02331

525. D-Glycerate + NAD+ <=> Hydroxypyruvate + NADH + H+, EC 1.1.1.81, 1.1.1.29, 1.1.1.26
   D-Glycerate + NAD+ <-> H+ + NADH + Hydroxypyruvate  (inside)
   Genes: TGME49_214760
   KEGG R01388

526. N-Methylmyosmine + H2O <=> Pseudooxynicotine
   H2O + N-Methylmyosmine <-> Pseudooxynicotine  (inside)
   KEGG R11176

527. 3'-Phosphoadenylyl sulfate + H2O <=> Adenylyl sulfate + Orthophosphate, EC 3.1.3.7
   H2O + 3'-Phosphoadenylyl sulfate <-> Orthophosphate + Adenylyl sulfate  (inside)
   Genes: TGME49_223672
   KEGG R00508

528. ATP + Sulfate <=> Diphosphate + Adenylyl sulfate, EC 2.7.7.4
   ATP + Sulfate <-> Diphosphate + Adenylyl sulfate  (inside)
   Genes: TGME49_282230
   KEGG R00529

529. Sphinganine 1-phosphate + H2O <=> Sphinganine + Orthophosphate, EC 3.1.3.4
   H2O + Sphinganine 1-phosphate <-> Sphinganine + Orthophosphate  (inside)
   Genes: TGME49_247360 or TGME49_230690
   KEGG R06520

530. Sphinganine + NADP+ <=> 3-Dehydrosphinganine + NADPH + H+, EC 1.1.1.102
   Sphinganine + NADP+ <-> H+ + 3-Dehydrosphinganine + NADPH  (inside)
   Genes: TGME49_304470
   KEGG R02978

531. Xylitol + NADP+ <=> D-Xylose + NADPH + H+, EC 1.1.1.21, 1.1.1.307
   Xylitol + NADP+ <-> H+ + NADPH + D-Xylose  (inside)
   Genes: TGME49_281620
   KEGG R01431

532. ATP + D-Mannose <=> ADP + D-Mannose 6-phosphate, EC 2.7.1.1, 2.7.1.7
   ATP + D-Mannose <-> ADP + D-Mannose 6-phosphate  (inside)
   Genes: TGME49_265450
   KEGG R01326

533. D-Mannose 6-phosphate <=> D-Mannose 1-phosphate, EC 5.4.2.8
   D-Mannose 6-phosphate <-> D-Mannose 1-phosphate  (inside)
   Genes: TGME49_239710
   KEGG R01818

534. GTP + D-Mannose 1-phosphate <=> Diphosphate + GDP-mannose, EC 2.7.7.13
   GTP + D-Mannose 1-phosphate <-> Diphosphate + GDP-mannose  (inside)
   Genes: TGME49_257960
   KEGG R00885

535. GDP-mannose <=> GDP-4-dehydro-6-deoxy-D-mannose + H2O, EC 4.2.1.47
   GDP-mannose <-> H2O + GDP-4-dehydro-6-deoxy-D-mannose  (inside)
   Genes: TGME49_238940
   KEGG R00888

536. GDP-L-fucose + NADP+ <=> GDP-4-dehydro-6-deoxy-D-mannose + NADPH + H+, EC 1.1.1.271
   GDP-L-fucose + NADP+ <-> H+ + NADPH + GDP-4-dehydro-6-deoxy-D-mannose  (inside)
   Genes: TGME49_286220
   KEGG R05692

537. dCMP + H2O <=> Deoxycytidine + Orthophosphate, EC 3.1.3.89, 3.1.3.5
   H2O + dCMP <-> Orthophosphate + Deoxycytidine  (inside)
   Genes: TGME49_309290 or TGME49_216810 or TGME49_239620
   KEGG R01664

538. ATP + Ethanolamine <=> ADP + Ethanolamine phosphate, EC 2.7.1.82
   ATP + Ethanolamine <-> ADP + Ethanolamine phosphate  (inside)
   Genes: TGME49_306540
   KEGG R01468

539. meso-2,6-Diaminoheptanedioate <=> L-Lysine + CO2, EC 4.1.1.20
   meso-2,6-Diaminoheptanedioate <-> L-Lysine + CO2  (inside)
   Genes: TGME49_278740
   KEGG R00451

540. L-Dopachrome <=> 5,6-Dihydroxyindole + CO2
   L-Dopachrome <-> 5,6-Dihydroxyindole + CO2  (inside)
   KEGG R03674

541. 1-(2-Carboxyphenylamino)-1-deoxy-D-ribulose 5-phosphate <=> Indoleglycerol phosphate + CO2 + H2O, EC 4.1.1.48
   1-(2-Carboxyphenylamino)-1-deoxy-D-ribulose 5-phosphate <-> H2O + Indoleglycerol phosphate + CO2  (inside)
   Genes: TGME49_207180
   KEGG R03508

542. GTP + H2O <=> Formamidopyrimidine nucleoside triphosphate, EC 3.5.4.16
   H2O + GTP <-> Formamidopyrimidine nucleoside triphosphate  (inside)
   Genes: TGME49_253780
   KEGG R00428

543. Formamidopyrimidine nucleoside triphosphate + H2O <=> 2,5-Diaminopyrimidine nucleoside triphosphate + Formate, EC 3.5.4.16
   H2O + Formamidopyrimidine nucleoside triphosphate <-> 2,5-Diaminopyrimidine nucleoside triphosphate + Formate  (inside)
   Genes: TGME49_253780
   KEGG R05046

544. Tyramine + H2O + Oxygen <=> 4-Hydroxyphenylacetaldehyde + Ammonia + Hydrogen peroxide, EC 1.4.3.4, 1.4.9.2, 1.4.3.21
   H2O + Oxygen + Tyramine <-> Ammonia + Hydrogen peroxide + 4-Hydroxyphenylacetaldehyde  (inside)
   Genes: LSD1 [TGME49_242415]
   KEGG R02382

545. Caffeine + NADPH + Oxygen + H+ <=> 1,7-Dimethylxanthine + NADP+ + Formaldehyde + H2O, EC 1.14.13.179, 1.14.14.1
   Oxygen + H+ + NADPH + Caffeine <-> H2O + Formaldehyde + NADP+ + 1,7-Dimethylxanthine  (inside)
   Genes: TGME49_315770
   KEGG R07939

546. 1,7-Dimethylxanthine <=> 1,7-Dimethyluric acid, EC 1.14.14.1
   1,7-Dimethylxanthine <-> 1,7-Dimethyluric acid  (inside)
   Genes: TGME49_315770
   KEGG R07945

547. 1,7-Dimethylxanthine <=> 1-Methylxanthine, EC 1.14.14.1
   1,7-Dimethylxanthine <-> 1-Methylxanthine  (inside)
   Genes: TGME49_315770
   KEGG R07943

548. Fumiquinazoline C <=> Fumiquinazoline D
   Fumiquinazoline C <-> Fumiquinazoline D  (inside)
   KEGG R12421

549. ATP + H2O <=> AMP + Diphosphate, EC 3.6.1.9, 3.6.1.8
   H2O + ATP <-> Diphosphate + AMP  (inside)
   Genes: TGME49_202300
   KEGG R00087

550. ATP + H2O <=> ADP + Orthophosphate, EC 3.6.1.8, 3.6.1.5, 3.6.1.15
   H2O + ATP <-> ADP + Orthophosphate  (inside)
   Genes: TGME49_277240 or TGME49_307800 or TGME49_278882 or TGME49_225290 or TGME49_277270 or TGME49_278878 or TGME49_277720
   KEGG R00086

551. Chloroacetaldehyde + NAD+ + H2O <=> Chloroacetic acid + NADH + H+, EC 1.2.1.3
   H2O + NAD+ + Chloroacetaldehyde <-> H+ + NADH + Chloroacetic acid  (inside)
   Genes: TGME49_288450 or TGME49_264000
   KEGG R05286

552. Trypanothione + Tryparedoxin disulfide <=> Trypanothione disulfide + Tryparedoxin
   Trypanothione + Tryparedoxin disulfide <-> Trypanothione disulfide + Tryparedoxin  (inside)
   KEGG R08361

553. Trypanothione + Dehydroascorbate <=> Trypanothione disulfide + Ascorbate
   Trypanothione + Dehydroascorbate <-> Trypanothione disulfide + Ascorbate  (inside)
   KEGG R08358

554. Ascorbate <=> L-xylo-Hexulonolactone, EC 1.1.3.8
   Ascorbate <-> L-xylo-Hexulonolactone  (inside)
   KEGG R00647

555. 2 Monodehydroascorbate <=> Dehydroascorbate + Ascorbate, EC 1.11.1.11
   2 Monodehydroascorbate <-> Ascorbate + Dehydroascorbate  (inside)
   KEGG R03186

556. NAD+ + 2 Ascorbate <=> NADH + 2 Monodehydroascorbate + H+, EC 1.6.5.4
   NAD+ + 2 Ascorbate <-> H+ + NADH + 2 Monodehydroascorbate  (inside)
   Genes: TGME49_255890
   KEGG R00095

557. 22alpha-Hydroxy-campest-4-en-3-one + NADPH + H+ <=> 22alpha-Hydroxy-5alpha-campestan-3-one + NADP+, EC 1.3.1.22
   H+ + NADPH + 22alpha-Hydroxy-campest-4-en-3-one <-> NADP+ + 22alpha-Hydroxy-5alpha-campestan-3-one  (inside)
   Genes: TGME49_304480
   KEGG R07447

558. Citrate <=> Isocitrate, EC 4.2.1.3
   Citrate <-> Isocitrate  (inside)
   Genes: TGME49_226730
   KEGG R01324

559. Isocitrate + NADP+ <=> Oxalosuccinate + NADPH + H+, EC 1.1.1.42
   NADP+ + Isocitrate <-> H+ + Oxalosuccinate + NADPH  (inside)
   Genes: TGME49_313140 or TGME49_266760
   KEGG R01899

560. 2-Acyl-1-alkyl-sn-glycero-3-phosphate + H2O <=> 1-Alkyl-2-acylglycerol + Orthophosphate, EC 3.1.3.4
   H2O + 2-Acyl-1-alkyl-sn-glycero-3-phosphate <-> 1-Alkyl-2-acylglycerol + Orthophosphate  (inside)
   Genes: TGME49_247360 or TGME49_230690
   KEGG R04162

561. L-Proline + NADP+ <=> (S)-1-Pyrroline-5-carboxylate + NADPH + H+, EC 1.5.1.2
   NADP+ + L-Proline <-> H+ + NADPH + (S)-1-Pyrroline-5-carboxylate  (inside)
   Genes: TGME49_236070
   KEGG R01251

562. L-Proline + NAD+ <=> (S)-1-Pyrroline-5-carboxylate + NADH + H+, EC 1.5.1.2
   NAD+ + L-Proline <-> H+ + NADH + (S)-1-Pyrroline-5-carboxylate  (inside)
   Genes: TGME49_236070 or TGME49_271610
   KEGG R01248

563. 9alpha-Hydroxyandrosta-1,4-diene-3,17-dione <=> 3-Hydroxy-9,10-secoandrosta-1,3,5(10)-triene-9,17-dione
   9alpha-Hydroxyandrosta-1,4-diene-3,17-dione <-> 3-Hydroxy-9,10-secoandrosta-1,3,5(10)-triene-9,17-dione  (inside)
   KEGG R09885

564. 3alpha-Hydroxy-3,5-dihydromonacolin L acid <=> Monacolin L acid + H2O, EC 1.14.14.124
   3alpha-Hydroxy-3,5-dihydromonacolin L acid <-> H2O + Monacolin L acid  (inside)
   KEGG R10792

565. Thiosulfate + Cyanide ion <=> Sulfite + Thiocyanate, EC 2.8.1.1
   Thiosulfate + Cyanide ion <-> Sulfite + Thiocyanate  (inside)
   Genes: TGME49_314422
   KEGG R01931

566. Sulfite + Oxygen + H2O <=> Sulfate + Hydrogen peroxide, EC 1.8.3.1
   H2O + Oxygen + Sulfite <-> Sulfate + Hydrogen peroxide  (inside)
   Genes: TGME49_295720
   KEGG R00533

567. Retinol + NAD+ <=> Retinal + NADH + H+, EC 1.1.1.105, 1.1.1.1
   NAD+ + Retinol <-> H+ + Retinal + NADH  (inside)
   Genes: TGME49_311780
   KEGG R02124

568. Retinal + NAD+ + H2O <=> Retinoate + NADH + H+, EC 1.2.1.36
   H2O + Retinal + NAD+ <-> H+ + NADH + Retinoate  (inside)
   Genes: TGME49_222160
   KEGG R02123

569. dAMP + H2O <=> Deoxyadenosine + Orthophosphate, EC 3.1.3.89, 3.1.3.5
   H2O + dAMP <-> Deoxyadenosine + Orthophosphate  (inside)
   Genes: TGME49_239620 or TGME49_216810 or TGME49_309290
   KEGG R02088

570. dGMP + H2O <=> Deoxyguanosine + Orthophosphate, EC 3.1.3.89, 3.1.3.5
   dGMP + H2O <-> Orthophosphate + Deoxyguanosine  (inside)
   Genes: TGME49_309290 or TGME49_216810 or TGME49_239620
   KEGG R01968

571. 3-Methoxytyramine + H2O + Oxygen <=> 3-Methoxy-4-hydroxyphenylacetaldehyde + Hydrogen peroxide + Ammonia, EC 1.4.3.4
   H2O + Oxygen + 3-Methoxytyramine <-> Ammonia + 3-Methoxy-4-hydroxyphenylacetaldehyde + Hydrogen peroxide  (inside)
   Genes: LSD1 [TGME49_242415]
   KEGG R04890

572. 1,3-Diaminopropane + Oxygen + H2O <=> 3-Aminopropanal + Ammonia + Hydrogen peroxide, EC 1.4.3.21, 1.4.3.22
   H2O + 1,3-Diaminopropane + Oxygen <-> 3-Aminopropanal + Ammonia + Hydrogen peroxide  (inside)
   Genes: TGME49_286782
   KEGG R03139

573. 3-Aminopropanal + NAD+ + H2O <=> beta-Alanine + NADH + H+, EC 1.2.1.19, 1.2.1.5, 1.2.1.3
   H2O + 3-Aminopropanal + NAD+ <-> H+ + beta-Alanine + NADH  (inside)
   Genes: TGME49_264000 or TGME49_288450
   KEGG R00904

574. ATP + (R)-Pantoate + beta-Alanine <=> AMP + Diphosphate + Pantothenate, EC 6.3.2.1
   (R)-Pantoate + ATP + beta-Alanine <-> Diphosphate + AMP + Pantothenate  (inside)
   Genes: TGME49_265870
   KEGG R02473

575. 15(S)-HPETE <=> 11H-14,15-EETA, EC 1.14.14.1
   15(S)-HPETE <-> 11H-14,15-EETA  (inside)
   Genes: TGME49_315770
   KEGG R07043

576. 11H-14,15-EETA + H2O <=> 11,14,15-THETA, EC 1.14.14.1
   H2O + 11H-14,15-EETA <-> 11,14,15-THETA  (inside)
   Genes: TGME49_315770
   KEGG R07045

577. AMP + H2O <=> IMP + Ammonia, EC 3.5.4.6, 3.5.4.17
   H2O + AMP <-> Ammonia + IMP  (inside)
   Genes: TGME49_234280
   KEGG R00181

578. IMP + NAD+ + H2O <=> Xanthosine 5'-phosphate + NADH + H+, EC 1.1.1.205
   H2O + NAD+ + IMP <-> Xanthosine 5'-phosphate + H+ + NADH  (inside)
   Genes: IMPDH [TGME49_233110]
   KEGG R01130

579. Xanthosine 5'-phosphate + H2O <=> Xanthosine + Orthophosphate, EC 3.1.3.5
   H2O + Xanthosine 5'-phosphate <-> Xanthosine + Orthophosphate  (inside)
   Genes: TGME49_239620 or TGME49_216810
   KEGG R02719

580. IDP + H2O <=> IMP + Orthophosphate, EC 3.6.1.6, 3.6.1.5, 3.6.1.64
   H2O + IDP <-> Orthophosphate + IMP  (inside)
   Genes: TGME49_310810 or TGME49_259960 or TGME49_307800
   KEGG R00961

581. IMP + H2O <=> Inosine + Orthophosphate, EC 3.1.3.99, 3.1.3.5
   H2O + IMP <-> Inosine + Orthophosphate  (inside)
   Genes: TGME49_239620 or TGME49_222710 or TGME49_216810
   KEGG R01126

582. 7,8-Dihydrobiopterin + NADP+ <=> Sepiapterin + NADPH + H+, EC 1.1.1.184, 1.1.1.153
   NADP+ + 7,8-Dihydrobiopterin <-> Sepiapterin + H+ + NADPH  (inside)
   Genes: TGME49_231920 or TGME49_306450 or TGME49_290890
   KEGG R02975

583. ATP + Pyridoxine <=> ADP + Pyridoxine phosphate, EC 2.7.1.35
   ATP + Pyridoxine <-> ADP + Pyridoxine phosphate  (inside)
   Genes: TGME49_297080
   KEGG R01909

584. ATP + (R)-Lipoate + Glycine cleavage system H <=> Lipoylprotein + AMP + Diphosphate, EC 6.3.1.20
   Glycine cleavage system H + ATP + (R)-Lipoate <-> Diphosphate + AMP + Lipoylprotein  (inside)
   Genes: TGME49_271820
   KEGG R12433

585. Carbamate <=> Ammonia + CO2, EC 4.2.1.104, 3.5.1.110
   Carbamate <-> Ammonia + CO2  (inside)
   KEGG R07316

586. 15(S)-HPETE <=> 15H-11,12-EETA, EC 1.14.14.1
   15(S)-HPETE <-> 15H-11,12-EETA  (inside)
   Genes: TGME49_315770
   KEGG R07042

587. 15H-11,12-EETA + H2O <=> 11,12,15-THETA, EC 1.14.14.1
   H2O + 15H-11,12-EETA <-> 11,12,15-THETA  (inside)
   Genes: TGME49_315770
   KEGG R07044

588. ATP + UDP <=> ADP + UTP, EC 2.7.4.6
   ATP + UDP <-> UTP + ADP  (inside)
   Genes: TGME49_269035 or TGME49_202210 or TGME49_295350
   KEGG R00156

589. UTP + D-Glucuronate 1-phosphate <=> Diphosphate + UDP-glucuronate, EC 2.7.7.64, 2.7.7.44
   D-Glucuronate 1-phosphate + UTP <-> Diphosphate + UDP-glucuronate  (inside)
   Genes: TGME49_218200
   KEGG R01381

590. UTP + beta-L-Arabinose 1-phosphate <=> Diphosphate + UDP-L-arabinose, EC 2.7.7.64
   UTP + beta-L-Arabinose 1-phosphate <-> Diphosphate + UDP-L-arabinose  (inside)
   Genes: TGME49_218200
   KEGG R03077

591. UTP + H2O <=> UDP + Orthophosphate, EC 3.6.1.5, 3.6.1.39
   H2O + UTP <-> UDP + Orthophosphate  (inside)
   Genes: TGME49_307800
   KEGG R00159

592. D-Allose 6-phosphate <=> D-Allulose 6-phosphate, EC 5.3.1.6
   D-Allose 6-phosphate <-> D-Allulose 6-phosphate  (inside)
   Genes: TGME49_239310
   KEGG R09030

593. 7,8-Dihydroneopterin 3'-triphosphate <=> 6-Pyruvoyltetrahydropterin + Triphosphate, EC 4.2.3.12
   7,8-Dihydroneopterin 3'-triphosphate <-> Triphosphate + 6-Pyruvoyltetrahydropterin  (inside)
   Genes: TGME49_305800
   KEGG R04286

594. 6-(1'-Hydroxy-2'-oxopropyl)-tetrahydropterin + NADP+ <=> 6-Pyruvoyltetrahydropterin + NADPH + H+, EC 1.1.1.213, 1.1.1.153
   NADP+ + 6-(1'-Hydroxy-2'-oxopropyl)-tetrahydropterin <-> H+ + NADPH + 6-Pyruvoyltetrahydropterin  (inside)
   Genes: TGME49_231920
   KEGG R11763

595. 6-Lactoyl-5,6,7,8-tetrahydropterin + NADP+ <=> 6-Pyruvoyltetrahydropterin + NADPH + H+, EC 1.1.1.220, 1.1.1.21, 1.1.1.184
   6-Lactoyl-5,6,7,8-tetrahydropterin + NADP+ <-> H+ + NADPH + 6-Pyruvoyltetrahydropterin  (inside)
   Genes: TGME49_306450 or TGME49_290890 or TGME49_281620
   KEGG R04285

596. Tetrahydrobiopterin + 2 NADP+ <=> 6-Pyruvoyltetrahydropterin + 2 NADPH + 2 H+, EC 1.1.1.153
   Tetrahydrobiopterin + 2 NADP+ <-> 2 H+ + 2 NADPH + 6-Pyruvoyltetrahydropterin  (inside)
   Genes: TGME49_231920
   KEGG R08208

597. ATP + AMP <=> 2 ADP, EC 2.7.4.3
   AMP + ATP <-> 2 ADP  (inside)
   Genes: TGME49_258640 or TGME49_224900 or TGME49_233400 or TGME49_288320
   KEGG R00127

598. ATP + dCMP <=> ADP + dCDP, EC 2.7.4.25, 2.7.4.14
   ATP + dCMP <-> ADP + dCDP  (inside)
   Genes: TGME49_257740
   KEGG R01665

599. ATP + dCDP <=> ADP + dCTP, EC 2.7.4.6
   ATP + dCDP <-> dCTP + ADP  (inside)
   Genes: TGME49_269035 or TGME49_202210 or TGME49_295350
   KEGG R02326

600. D-Glucuronolactone + NAD+ + 2 H2O <=> D-Glucarate + NADH + H+, EC 1.2.1.3
   2 H2O + D-Glucuronolactone + NAD+ <-> H+ + NADH + D-Glucarate  (inside)
   Genes: TGME49_288450 or TGME49_264000
   KEGG R02957

601. 1,2,4-Trichlorobenzene + Hydrochloric acid <=> 1,3,4,6-Tetrachloro-1,4-cyclohexadiene
   Hydrochloric acid + 1,2,4-Trichlorobenzene <-> 1,3,4,6-Tetrachloro-1,4-cyclohexadiene  (inside)
   KEGG R05483

602. D-Glutamine + H2O <=> D-Glutamate + Ammonia, EC 3.5.1.2, 3.5.1.35, 3.5.1.38
   H2O + D-Glutamine <-> Ammonia + D-Glutamate  (inside)
   Genes: TGME49_281490
   KEGG R01579

603. 1-Carboxybiuret <=> Biuret + CO2
   1-Carboxybiuret <-> CO2 + Biuret  (inside)
   KEGG R12335

604. 2 3-Hydroxyanthranilate + 4 Oxygen <=> Cinnavalininate + 2 Superoxide + 2 Hydrogen peroxide + 2 H+, EC 1.11.1.21, 1.11.1.6
   4 Oxygen + 2 3-Hydroxyanthranilate <-> 2 H+ + 2 Superoxide + Cinnavalininate + 2 Hydrogen peroxide  (inside)
   Genes: TGME49_232250
   KEGG R02670

605. 2-Phosphoglycolate + H2O <=> Glycolate + Orthophosphate, EC 3.1.3.18
   H2O + 2-Phosphoglycolate <-> Glycolate + Orthophosphate  (inside)
   Genes: TGME49_289980 or TGME49_209870
   KEGG R01334

606. 3-alpha(S)-Strictosidine + H2O <=> Tryptamine + Secologanin, EC 4.3.3.2
   H2O + 3-alpha(S)-Strictosidine <-> Tryptamine + Secologanin  (inside)
   Genes: TGME49_289580
   KEGG R03738

607. Tryptamine + H2O + Oxygen <=> Indole-3-acetaldehyde + Ammonia + Hydrogen peroxide, EC 1.4.3.4, 1.4.3.22
   Tryptamine + H2O + Oxygen <-> Indole-3-acetaldehyde + Ammonia + Hydrogen peroxide  (inside)
   Genes: TGME49_286782 or LSD1 [TGME49_242415]
   KEGG R02173

608. Indole-3-acetaldehyde + NAD+ + H2O <=> Indole-3-acetate + NADH + H+, EC 1.2.1.3
   Indole-3-acetaldehyde + H2O + NAD+ <-> H+ + NADH + Indole-3-acetate  (inside)
   Genes: TGME49_264000 or TGME49_288450
   KEGG R02678

609. ATP + (R)-Lipoate <=> Diphosphate + Lipoyl-AMP, EC 6.3.1.20
   ATP + (R)-Lipoate <-> Diphosphate + Lipoyl-AMP  (inside)
   Genes: TGME49_271820
   KEGG R07770

610. N-Methylhistamine + H2O + Oxygen <=> Methylimidazole acetaldehyde + Ammonia + Hydrogen peroxide, EC 1.4.3.4, 1.4.3.22
   H2O + Oxygen + N-Methylhistamine <-> Ammonia + Methylimidazole acetaldehyde + Hydrogen peroxide  (inside)
   Genes: LSD1 [TGME49_242415] or TGME49_286782
   KEGG R04674

611. CMP + H2O <=> Cytidine + Orthophosphate, EC 3.1.3.91, 3.1.3.5
   H2O + CMP <-> Orthophosphate + Cytidine  (inside)
   Genes: TGME49_216810 or TGME49_239620
   KEGG R00511

612. Campest-4-en-3-one + NADPH + H+ <=> 5alpha-Campestan-3-one + NADP+, EC 1.3.1.22
   H+ + NADPH + Campest-4-en-3-one <-> NADP+ + 5alpha-Campestan-3-one  (inside)
   Genes: TGME49_304480
   KEGG R07429

613. dTTP + H2O <=> dTMP + Diphosphate, EC 3.6.1.9
   H2O + dTTP <-> Diphosphate + dTMP  (inside)
   Genes: TGME49_202300
   KEGG R11323

614. dTDP + H2O <=> dTMP + Orthophosphate, EC 3.6.1.5
   H2O + dTDP <-> dTMP + Orthophosphate  (inside)
   Genes: TGME49_307800
   KEGG R02092

615. ATP + dTMP <=> ADP + dTDP, EC 2.7.4.9, 2.7.4.12
   ATP + dTMP <-> ADP + dTDP  (inside)
   Genes: TGME49_306970
   KEGG R02094

616. ATP + dTDP <=> ADP + dTTP, EC 2.7.4.6
   dTDP + ATP <-> ADP + dTTP  (inside)
   Genes: TGME49_269035 or TGME49_202210 or TGME49_295350
   KEGG R02093

617. dTTP + H2O <=> dTDP + Orthophosphate, EC 3.6.1.5, 3.6.1.39
   H2O + dTTP <-> dTDP + Orthophosphate  (inside)
   Genes: TGME49_307800
   KEGG R02095

618. dTMP + H2O <=> Thymidine + Orthophosphate, EC 3.1.3.89, 3.1.3.5, 3.1.3.35
   H2O + dTMP <-> Thymidine + Orthophosphate  (inside)
   Genes: TGME49_239620 or TGME49_216810 or TGME49_309290
   KEGG R01569

619. ITP + H2O <=> IDP + Orthophosphate, EC 3.6.1.5, 3.6.1.73
   H2O + ITP <-> Orthophosphate + IDP  (inside)
   Genes: TGME49_307800
   KEGG R00719

620. ATP + IDP <=> ADP + ITP, EC 2.7.4.6
   ATP + IDP <-> ITP + ADP  (inside)
   Genes: TGME49_202210 or TGME49_230460 or TGME49_307603 or TGME49_257740 or TGME49_295350
   KEGG R00722

621. Palmitoyl-CoA + H2O <=> CoA + Hexadecanoic acid, EC 3.1.2.22, 3.1.2.2
   H2O + Palmitoyl-CoA <-> Hexadecanoic acid + CoA  (inside)
   Genes: TGME49_262490 or TGME49_223510
   KEGG R01274

622. ATP + Hexadecanoic acid + CoA <=> AMP + Palmitoyl-CoA + Diphosphate, EC 6.2.1.3
   ATP + Hexadecanoic acid + CoA <-> Diphosphate + AMP + Palmitoyl-CoA  (inside)
   Genes: TGME49_297220 or TGME49_247760 or TGME49_243800 or TGME49_310150 or TGME49_310080
   KEGG R01280

623. Dihydrobiopterin + NADH + H+ <=> Tetrahydrobiopterin + NAD+, EC 1.5.1.34
   H+ + NADH + Dihydrobiopterin <-> Tetrahydrobiopterin + NAD+  (inside)
   Genes: TGME49_285750
   KEGG R01793

624. Dihydrobiopterin + NADPH + H+ <=> Tetrahydrobiopterin + NADP+, EC 1.5.1.34
   H+ + NADPH + Dihydrobiopterin <-> Tetrahydrobiopterin + NADP+  (inside)
   Genes: TGME49_285750
   KEGG R01794

625. Tetrahydrobiopterin + NADP+ <=> 6-Lactoyl-5,6,7,8-tetrahydropterin + NADPH + H+, EC 1.1.1.153
   Tetrahydrobiopterin + NADP+ <-> H+ + 6-Lactoyl-5,6,7,8-tetrahydropterin + NADPH  (inside)
   Genes: TGME49_231920
   KEGG R01813

626. Tetrahydrobiopterin + L-Tryptophan + Oxygen <=> 5-Hydroxy-L-tryptophan + Dihydrobiopterin + H2O, EC 1.14.16.4
   Oxygen + Tetrahydrobiopterin + L-Tryptophan <-> H2O + 5-Hydroxy-L-tryptophan + Dihydrobiopterin  (inside)
   Genes: AAH2 [TGME49_212740] or TGME49_212710 or AAH1 [TGME49_287510]
   KEGG R01814

627. 4a-Hydroxytetrahydrobiopterin <=> Dihydrobiopterin + H2O, EC 4.2.1.96
   4a-Hydroxytetrahydrobiopterin <-> H2O + Dihydrobiopterin  (inside)
   Genes: TGME49_226010
   KEGG R04734

628. Tetrahydrobiopterin + L-Phenylalanine + Oxygen <=> Dihydrobiopterin + L-Tyrosine + H2O, EC 1.14.16.1
   Oxygen + Tetrahydrobiopterin + L-Phenylalanine <-> H2O + L-Tyrosine + Dihydrobiopterin  (inside)
   Genes: AAH1 [TGME49_287510] or AAH2 [TGME49_212740] or TGME49_212710
   KEGG R01795

629. L-Phenylalanine + Tetrahydrobiopterin + Oxygen <=> L-Tyrosine + 4a-Hydroxytetrahydrobiopterin, EC 1.14.16.1
   Oxygen + Tetrahydrobiopterin + L-Phenylalanine <-> 4a-Hydroxytetrahydrobiopterin + L-Tyrosine  (inside)
   Genes: AAH2 [TGME49_212740] or TGME49_212710 or AAH1 [TGME49_287510]
   KEGG R07211

630. L-Tryptophan + Tetrahydrobiopterin + Oxygen <=> 5-Hydroxy-L-tryptophan + 4a-Hydroxytetrahydrobiopterin, EC 1.14.16.4
   Oxygen + Tetrahydrobiopterin + L-Tryptophan <-> 4a-Hydroxytetrahydrobiopterin + 5-Hydroxy-L-tryptophan  (inside)
   Genes: AAH1 [TGME49_287510] or AAH2 [TGME49_212740] or TGME49_212710
   KEGG R07213

631. Tetrahydrobiopterin + NADP+ <=> 6-(1'-Hydroxy-2'-oxopropyl)-tetrahydropterin + NADPH + H+, EC 1.1.1.21
   Tetrahydrobiopterin + NADP+ <-> H+ + NADPH + 6-(1'-Hydroxy-2'-oxopropyl)-tetrahydropterin  (inside)
   Genes: TGME49_281620
   KEGG R11764

632. ATP + Thiamine <=> AMP + Thiamin diphosphate, EC 2.7.6.2
   Thiamine + ATP <-> AMP + Thiamin diphosphate  (inside)
   Genes: TGME49_215250
   KEGG R00619

633. Thiamin diphosphate + ADP <=> Thiamin triphosphate + AMP, EC 2.7.4.3
   Thiamin diphosphate + ADP <-> Thiamin triphosphate + AMP  (inside)
   Genes: TGME49_307603 or TGME49_281970 or TGME49_288320 or TGME49_258640 or TGME49_230460 or TGME49_224900 or TGME49_233400
   KEGG R11319

634. Thiamin diphosphate + H2O <=> Thiamin monophosphate + Orthophosphate, EC 3.6.1.15
   H2O + Thiamin diphosphate <-> Thiamin monophosphate + Orthophosphate  (inside)
   Genes: TGME49_278878 or TGME49_277720 or TGME49_277270 or TGME49_277240 or TGME49_278882 or TGME49_225290
   KEGG R00615

635. Thiamin monophosphate + H2O <=> Thiamine + Orthophosphate, EC 3.1.3.100, 3.1.3.1, 3.1.3.2
   H2O + Thiamin monophosphate <-> Thiamine + Orthophosphate  (inside)
   Genes: TGME49_297650 or TGME49_228160 or GAP50 [TGME49_219320] or IMC2A [TGME49_228170]
   KEGG R02135

636. ATP + Deamino-NAD+ + Ammonia <=> AMP + Diphosphate + NAD+, EC 6.3.1.5, 6.3.5.1
   Ammonia + ATP + Deamino-NAD+ <-> Diphosphate + AMP + NAD+  (inside)
   Genes: TGME49_269800
   KEGG R00189

637. 2,3-Epoxymenaquinone + Dithiothreitol <=> Menaquinone + Oxidized dithiothreitol + H2O, EC 1.17.4.4
   Dithiothreitol + 2,3-Epoxymenaquinone <-> H2O + Menaquinone + Oxidized dithiothreitol  (inside)
   Genes: TGME49_249760
   KEGG R09992

638. Phylloquinone + Oxidized dithiothreitol + H2O <=> Vitamin K1 epoxide + Dithiothreitol, EC 1.17.4.4
   H2O + Phylloquinone + Oxidized dithiothreitol <-> Dithiothreitol + Vitamin K1 epoxide  (inside)
   Genes: TGME49_249760
   KEGG R03511

639. ATP + Nicotinate D-ribonucleotide <=> Diphosphate + Deamino-NAD+, EC 2.7.7.18, 2.7.7.1
   ATP + Nicotinate D-ribonucleotide <-> Diphosphate + Deamino-NAD+  (inside)
   Genes: TGME49_305840
   KEGG R03005

640. Deamino-NAD+ + H2O <=> AMP + Nicotinate D-ribonucleotide, EC 3.6.1.9, 3.6.1.22
   H2O + Deamino-NAD+ <-> AMP + Nicotinate D-ribonucleotide  (inside)
   Genes: TGME49_202300
   KEGG R03004

Subsystem: Metabolic pathways